One subsystem of output_orthofinder_from_IAI1 (PaulineGHG/aucomana), a genome-scale metabolic model of an organism or community that the file does not name: 8 reactions and 6 genes.

reaction | equation | compartment | EC | gene rule | PMID
phosphopantetheinyltransferase component of enterobactin synthase | ATP + 2,3-dihydroxybenzoate + H+ → (2,3-dihydroxybenzoyl)adenylate + diphosphate | cytosol | - | (UTI89_C0588) or (UTI89_C0583) or (UTI89_C0596) | -
phosphopantetheinyltransferase component of enterobactin synthase | (2,3-dihydroxybenzoyl)adenylate + a holo-[EntB aryl-carrier protein] → a 2,3-dihydroxybenzoyl-[EntB aryl-carrier protein] + AMP + H+ | cytosol | - | (UTI89_C0588) or (UTI89_C0583) or (UTI89_C0596) | -
phosphopantetheinyltransferase component of enterobactin synthase | a 2,3-dihydroxybenzoyl-[EntB aryl-carrier protein] + a seryl-[EntF L-seryl-carrier protein] → a holo-[EntB aryl-carrier protein] + an N-(2,3-dihydroxybenzoyl)-seryl-[EntF L-seryl-carrier protein] + H+ | cytosol | - | (UTI89_C0588) or (UTI89_C0583) | -
phosphopantetheinyltransferase component of enterobactin synthase | 3 an N-(2,3-dihydroxybenzoyl)-seryl-[EntF L-seryl-carrier protein] → enterobactin + 3 a holo-[EntF L-seryl-carrier protein] | cytosol | - | (UTI89_C0588) or (UTI89_C0583) | -
phosphopantetheinyltransferase component of enterobactin synthase | a holo-[EntF L-seryl-carrier protein] + (L-seryl)adenylate → a seryl-[EntF L-seryl-carrier protein] + AMP + H+ | cytosol | - | (UTI89_C0588) or (UTI89_C0583) | -
phosphopantetheinyltransferase component of enterobactin synthase multienzyme complex | an apo-[EntB aryl-carrier protein] + coenzyme A → a holo-[EntB aryl-carrier protein] + adenosine 3',5'-bisphosphate + H+ | cytosol | - | (UTI89_C2884) or (UTI89_C0583) or (UTI89_C3991) or (UTI89_C4265) | -
phosphopantetheinyltransferase component of enterobactin synthase | L-serine + ATP + H+ → (L-seryl)adenylate + diphosphate | cytosol | - | (UTI89_C0588) or (UTI89_C0583) | -
phosphopantetheinyltransferase component of enterobactin synthase multienzyme complex | an apo-[EntF L-seryl-carrier protein] + coenzyme A → a holo-[EntF L-seryl-carrier protein] + adenosine 3',5'-bisphosphate + H+ | cytosol | - | (UTI89_C2884) or (UTI89_C0583) or (UTI89_C3991) or (UTI89_C4265) | -

Genes: UTI89_C0588, UTI89_C0583, UTI89_C0596, UTI89_C2884, UTI89_C3991, UTI89_C4265

Subsystem: enterobactin biosynthesis